Path2Models BMID000000140254: Sesquiterpenoid and triterpenoid biosynthesis
Organism: Halobacterium salinarum (strain ATCC 700922 / JCM 11081 / NRC-1)
2 reactions and 1 gene.
The model assigns no subsystems; reactions are grouped by the KEGG pathway of their KEGG reaction, so a group may be only a fragment of its pathway. Arrows are two-way because the pipeline did not curate directions.

reaction | equation | compartment | EC | gene rule | PMID
farnesyl-diphosphate:farnesyl-diphosphate farnesyltransferase | 2 Farnesyl diphosphate <=> diphosphate(3-) + presqualene diphosphate | intracellular | 2.5.1.-, 2.5.1.103, 2.5.1.21, 2.5.1.96 | VNG_RS02690 | -
presqualene-diphosphate diphosphate-lyase (reducing, squalene-forming) | H(+) + presqualene diphosphate + NADPH <=> diphosphate(3-) + squalene + NADP(+) | intracellular | 1.3.1.-, 1.3.1.96, 2.5.1.21 | VNG_RS02690 | -